One subsystem of EMBL GEMs Vibrio genomosp F6 str FF 238, a genome-scale metabolic model of Vibrio genomosp F6 str FF 238: 6 reactions and 6 genes.
The model file names no subsystems; reactions are grouped by the subsystem or pathway that their identifiers have in BiGG, VMH, KEGG or MetaCyc, so a group may be only a fragment of its pathway.

1. 2-dehydro-3-deoxy-phosphogluconate aldolase, EC 4.1.2.55
   2-Dehydro-3-deoxy-D-gluconate 6-phosphate => Glyceraldehyde 3-phosphate + Pyruvate  (cytosol)
   Genes: WP_017054578.1

2. Transaldolase, EC 2.2.1.2
   Glyceraldehyde 3-phosphate + Sedoheptulose 7-phosphate <=> D-Erythrose 4-phosphate + D-Fructose 6-phosphate  (cytosol)
   Genes: WP_017053249.1

3. Sedoheptulose 1,7-bisphosphate D-glyceraldehyde-3-phosphate-lyase, EC 4.1.2.13
   Sedoheptulose 1,7-bisphosphate <=> Dihydroxyacetone phosphate + D-Erythrose 4-phosphate  (cytosol)
   Genes: WP_017054664.1

4. Phosphofructokinase (s7p), EC 2.7.1.11
   ATP + Sedoheptulose 7-phosphate => ADP + H+ + Sedoheptulose 1,7-bisphosphate  (cytosol)
   Genes: WP_017053368.1

5. Ribose-5-phosphate isomerase, EC 5.3.1.6
   Alpha-D-Ribose 5-phosphate <=> D-Ribulose 5-phosphate  (cytosol)
   Genes: WP_017054657.1

6. Ribulose 5-phosphate 3-epimerase, EC 5.1.3.1
   D-Ribulose 5-phosphate <=> D-Xylulose 5-phosphate  (cytosol)
   Genes: WP_017052570.1

Subsystem: Pentose phosphate pathway